One subsystem of Escherichia coli str. K-12 substr. MG1655 (brsynth/rpExtractSink), a genome-scale metabolic model of Escherichia coli K-12: 9 reactions and 11 genes.
The model file names no subsystems; reactions are grouped by the subsystem or pathway that their identifiers have in BiGG, VMH, KEGG or MetaCyc, so a group may be only a fragment of its pathway.

- H2O + L-glutamine => NH4(+) + L-glutamate in the cytoplasm. R1D91677F (EC 1.4.1.13, 1.4.7.1, 3.5.1.2, 3.5.1.38, 4.3.3.6, 6.3.4.2, 6.3.5.2, 6.3.5.4, 6.3.5.5), encoded by GLSA1_ECOLI or GLSA2_ECOLI or PABB_ECOLI.
- H(+) + L-glutamate => CO2 + 4-aminobutanoate in the cytoplasm. RAC97DA3F (EC 4.1.1.15), encoded by DCEA_ECOLI or DCEB_ECOLI.
- 4-aminobutanoate + 2-oxoglutarate => succinate semialdehyde + L-glutamate in the cytoplasm. R835EDBFE (EC 2.6.1.19), encoded by GABT_ECOLI or PUUE_ECOLI.
- succinate semialdehyde + H2O + NADP(+) => 2 H(+) + succinate + NADPH in the cytoplasm. R6EF38510 (EC 1.2.1.16, 1.2.1.79), encoded by GABD_ECOLI.
- succinate semialdehyde + H2O + NAD(+) => 2 H(+) + NADH + succinate in the cytoplasm. RCD50B273 (EC 1.2.1.16, 1.2.1.24), no gene assigned.
- pyridoxal 5'-phosphate + H2O => pyridoxal + phosphate in the cytoplasm. R266F0806 (EC 3.1.3.74), no gene assigned.
- H2O + L-glutamine => NH4(+) + L-glutamate in the periplasmic space. R288ABFC2 (EC 1.4.1.13, 1.4.7.1, 3.5.1.2, 3.5.1.38, 4.3.3.6, 6.3.4.2, 6.3.5.2, 6.3.5.4, 6.3.5.5), encoded by ASPG2_ECOLI.
- H2O + 4-aminobutanal + NAD(+) => 2 H(+) + NADH + 4-aminobutanoate in the cytoplasm. R3E8AF7E7 (EC 1.2.1.-, 1.2.1.19, 1.2.1.3), encoded by ABDH_ECOLI.
- gamma-glutamyl-gamma-aminobutyraldehyde + H2O + NADP(+) <=> 2 H(+) + 4-(gamma-L-glutamylamino)butanoate + NADPH in the cytoplasm. RB068A67 (EC 1.2.1.-), encoded by PUUC_ECOLI.

Subsystem: seed:Gamma-aminobutyrate (GABA) shunt